One subsystem of AGORA2 Helicobacter pylori CPY1313, a genome-scale metabolic model of Helicobacter pylori CPY1313, version 2.01: 9 reactions and 11 genes.
Reactions are grouped by the subsystem they have in other AGORA2 strains.

reaction | equation | compartment | EC | gene rule | PMID
Carbamoyl-Phosphate Synthase (Glutamine-Hydrolysing) | 2 ATP + L-glutamine + Water + Bicarbonate => 2 ADP + Carbamoyl phosphate + L-glutamate + 2 proton + hydrogenphosphate | cytoplasm | 6.3.5.5 | 992014.3.1295_4.peg or 992014.3.74_1.peg | -
aspartate carbamoyltransferase | L-aspartate + Carbamoyl phosphate => N-Carbamoyl-L-aspartate + proton + hydrogenphosphate | cytoplasm | 2.1.3.2 | 992014.3.982_5.peg | -
Dihydroorotase | (S)-dihydroorotate + Water <=> N-Carbamoyl-L-aspartate + proton | cytoplasm | 3.5.2.3 | 992014.3.208_6.peg | -
CTP Synthase (Glutamine) | ATP + L-glutamine + Water + UTP => ADP + CTP + L-glutamate + 2 proton + hydrogenphosphate | cytoplasm | 6.3.4.2 | 992014.3.963_19.peg | -
dihydoorotic acid dehydrogenase (quinone8) | (S)-dihydroorotate + Ubiquinone-8 => Orotate + Ubiquinol-8 | cytoplasm | 1.3.5.2 | 992014.3.1057_7.peg | -
Orotidine-5-phosphate pyrophosphate phosphoribosyltransferase | Orotate + 5-Phospho-alpha-D-ribose 1-diphosphate => Orotidine 5-phosphate + Diphosphate | cytoplasm | 2.4.2.10 | 992014.3.1317_13.peg | -
Orotidine-5-Phosphate Decarboxylase | proton + Orotidine 5-phosphate => Carbon dioxide + UMP | cytoplasm | 4.1.1.23 | 992014.3.1646_14.peg | -
dihydroorotic acid (menaquinone-8) | (S)-dihydroorotate + Menaquinone 8 => Menaquinol 8 + Orotate | cytoplasm | 1.3.5.2 | 992014.3.1057_7.peg | -
yUMP synthetase | alpha-D-Ribose 5-phosphate + uracil <=> Water + Pseudouridine 5-phosphate | cytoplasm | 4.2.1.70 | (AYS61_RS05240 and unknown genes and AYS61_RS01760 and unknown gene and AYS61_RS06930 and unknown gene) | -

Subsystem: Pyrimidine synthesis